One subsystem of AGORA2 Micrococcus luteus SK58, a genome-scale metabolic model of Micrococcus luteus SK58, version 2.01: 4 reactions and 5 genes.
Reactions are grouped by the subsystem they have in other AGORA2 strains.

reaction | equation | compartment | EC | gene rule | PMID
Adenine Phosphoribosyltransferase | Adenine + 5-Phospho-alpha-D-ribose 1-diphosphate → AMP + Diphosphate | cytoplasm | 2.4.2.7, 2.4.2.8 | HMPREF0569_RS09665 or HMPREF0569_RS02330 | -
Guanine Phosphoribosyltransferase | Guanine + 5-Phospho-alpha-D-ribose 1-diphosphate → GMP + Diphosphate | cytoplasm | 2.4.2.22, 2.4.2.7, 2.4.2.8 | HMPREF0569_RS11900 | -
Hypoxanthine Phosphoribosyltransferase (Hypoxanthine) | Hypoxanthine + 5-Phospho-alpha-D-ribose 1-diphosphate → IMP + Diphosphate | cytoplasm | 2.4.2.8 | HMPREF0569_RS11900 | -
uracil phosphoribosyltransferase | 5-Phospho-alpha-D-ribose 1-diphosphate + uracil → Diphosphate + UMP | cytoplasm | 2.4.2.9 | HMPREF0569_RS08165 and (HMPREF0569_RS08165 or HMPREF0569_RS01160) | -

Subsystem: Nucleotide salvage pathway